Transport, extracellular in Streptococcus pneumoniae ATCC 700669
Subsystem of AGORA2 Streptococcus pneumoniae ATCC 700669, a genome-scale metabolic model of Streptococcus pneumoniae ATCC 700669, version 2.01. It holds 144 reactions and 120 genes.

- 4-Aminobenzoate [extracellular space] + H+ [extracellular space] => 4-Aminobenzoate [cytosol] + H+ [cytosol]. 4-aminobenzoic acid transport via proton symport, no gene assigned.
- Acetaldehyde [extracellular space] <=> Acetaldehyde [cytosol]. Acetaldehyde Reversible Transport, no gene assigned.
- N-acetyl-D-glucosamine [extracellular space] + H+ [extracellular space] => N-acetyl-D-glucosamine [cytosol] + H+ [cytosol]. N-acetylglucosamine transport via proton symport irreversible, no gene assigned.
- N-acetyl-D-glucosamine [extracellular space] + Phosphoenolpyruvate [cytosol] => N-acetyl-D-glucosamine 6-phosphate(2-) [cytosol] + Pyruvate [cytosol]. N-Acetyl-D-glucosamine transport via PEP:Pyr PTS (EC 2.7.1.69), encoded by unknown gene and SPN23F_RS05475 and SPN23F_RS08495 and SPN23F_RS08495.
- N-acetylneuraminate [extracellular space] + ATP [cytosol] + H2O [cytosol] => N-acetylneuraminate [cytosol] + ADP [cytosol] + H+ [cytosol] + phosphate [cytosol]. N-acetylneuraminic acid uptake via ABC transporter, no gene assigned.
- Acetate [extracellular space] <=> Acetate [cytosol]. acetate transporter, no gene assigned.
- Adenine [extracellular space] + H+ [extracellular space] => Adenine [cytosol] + H+ [cytosol]. adenine transport in via proton symport, no gene assigned.
- L-alanyl-L-aspartate [extracellular space] + ATP [cytosol] + H2O [cytosol] => ADP [cytosol] + L-alanyl-L-aspartate [cytosol] + H+ [cytosol] + phosphate [cytosol]. L-alanyl-L-aspartate transport via ABC system, encoded by SPN23F_RS09610 or SPN23F_RS09620 or SPN23F_RS09615 or (SPN23F_RS09635 or SPN23F_RS03955 or SPN23F_RS11885 or SPN23F_RS07530 or SPN23F_RS01745).
- L-alanyl-L-glutamine [extracellular space] + ATP [cytosol] + H2O [cytosol] => ADP [cytosol] + L-alanyl-L-glutamine [cytosol] + H+ [cytosol] + phosphate [cytosol]. L-alanyl-L-glutamine transport via ABC system, encoded by SPN23F_RS09610 or SPN23F_RS09620 or SPN23F_RS09615 or (SPN23F_RS11885 or SPN23F_RS09635 or SPN23F_RS03955 or SPN23F_RS01745 or SPN23F_RS07530).
- L-alanyl-L-glutamate [extracellular space] + ATP [cytosol] + H2O [cytosol] => ADP [cytosol] + L-alanyl-L-glutamate [cytosol] + H+ [cytosol] + phosphate [cytosol]. L-alanyl-L-glutamate transport via ABC system, encoded by SPN23F_RS09610 or SPN23F_RS09620 or SPN23F_RS09615 or (SPN23F_RS09635 or SPN23F_RS03955 or SPN23F_RS11885 or SPN23F_RS07530 or SPN23F_RS01745).
- L-alanylglycine [extracellular space] + ATP [cytosol] + H2O [cytosol] => ADP [cytosol] + L-alanylglycine [cytosol] + H+ [cytosol] + phosphate [cytosol]. L-alanylglycine transport via ABC system, encoded by SPN23F_RS09610 or SPN23F_RS09620 or SPN23F_RS09615 or (SPN23F_RS01745 or SPN23F_RS07530 or SPN23F_RS11885 or SPN23F_RS03955 or SPN23F_RS09635).
- L-alanyl-L-histidine [extracellular space] + ATP [cytosol] + H2O [cytosol] => ADP [cytosol] + L-alanyl-L-histidine [cytosol] + H+ [cytosol] + phosphate [cytosol]. L-alanyl-L-histidine transport via ABC system, encoded by SPN23F_RS09610 or SPN23F_RS09620 or SPN23F_RS09615 or (SPN23F_RS11885 or SPN23F_RS03955 or SPN23F_RS09635 or SPN23F_RS01745 or SPN23F_RS07530).
- L-alanyl-L-leucine [extracellular space] + ATP [cytosol] + H2O [cytosol] => ADP [cytosol] + L-alanyl-L-leucine [cytosol] + H+ [cytosol] + phosphate [cytosol]. L-alanyl-L-leucine transport via ABC system, encoded by SPN23F_RS09610 or SPN23F_RS09620 or SPN23F_RS09615 or (SPN23F_RS07530 or SPN23F_RS01745 or SPN23F_RS03955 or SPN23F_RS09635 or SPN23F_RS11885).
- L-alanyl-L-threonine [extracellular space] + ATP [cytosol] + H2O [cytosol] => ADP [cytosol] + L-alanyl-L-threonine [cytosol] + H+ [cytosol] + phosphate [cytosol]. L-alanyl-L-threonine transport via ABC system, encoded by SPN23F_RS09610 or SPN23F_RS09620 or SPN23F_RS09615 or (SPN23F_RS01745 or SPN23F_RS07530 or SPN23F_RS11885 or SPN23F_RS03955 or SPN23F_RS09635).
- L-alanine [extracellular space] + H+ [extracellular space] <=> L-alanine [cytosol] + H+ [cytosol]. L-Alanine Reversible Transport via Proton Symport, no gene assigned.
- Arbutin [extracellular space] + Phosphoenolpyruvate [cytosol] => Arbutin 6-phosphate [cytosol] + Pyruvate [cytosol]. arbutin transport via PEP:Pyr PTS, encoded by SPN23F_RS02670 and SPN23F_RS05475 and unknown gene and SPN23F_RS02670 and SPN23F_RS02670.
- L-arabinose [extracellular space] + ATP [cytosol] + H2O [cytosol] => ADP [cytosol] + L-arabinose [cytosol] + H+ [cytosol] + phosphate [cytosol]. L-arabinose transport via ABC system (EC 3.6.3.17), encoded by (SPN23F_RS09665 and (SPN23F_RS09125 or SPN23F_RS09655) and (SPN23F_RS00520 or SPN23F_RS09660)) or SPN23F_RS08050.
- L-arginine [extracellular space] + ATP [cytosol] + H2O [cytosol] => ADP [cytosol] + L-arginine [cytosol] + H+ [cytosol] + phosphate [cytosol]. L-arginine transport via ABC system (EC 3.6.3.21), encoded by 561276.4.460_30.peg or 561276.4.798_30.peg.
- L-arginine [extracellular space] + Ornithine [cytosol] <=> L-arginine [cytosol] + Ornithine [extracellular space]. Y+Lat2 Utilized Transport, encoded by 561276.4.2289.peg.
- L-arginine [extracellular space] + H+ [extracellular space] => L-arginine [cytosol] + H+ [cytosol]. L arginine transport in via proton symport, no gene assigned.
- L-asparagine [extracellular space] + H+ [extracellular space] <=> L-asparagine [cytosol] + H+ [cytosol]. L-asparagine reversible transport via proton symport, no gene assigned.
- L-aspartate [extracellular space] + H+ [extracellular space] <=> L-aspartate [cytosol] + H+ [cytosol]. L-aspartate reversible transport via proton symport, no gene assigned.
- calcium(2+) [extracellular space] + H+ [cytosol] => calcium(2+) [cytosol] + H+ [extracellular space]. Calcium transport via proton antiport, irreversible, no gene assigned.
- ATP [cytosol] + Cadmium [cytosol] + H2O [cytosol] => ADP [cytosol] + Cadmium [extracellular space] + H+ [cytosol] + phosphate [cytosol]. cadmium transport out via ABC system (EC 3.6.3.3, 3.6.3.46), encoded by SPN23F_RS03335 or SPN23F_RS10945.
- Cadmium [cytosol] + H+ [extracellular space] + potassium [extracellular space] <=> Cadmium [extracellular space] + H+ [cytosol] + potassium [cytosol]. cadmium transport out via antiport, reversible, encoded by SPN23F_RS09455.
- potassium [extracellular space] <=> potassium [cytosol]. potassium transport via uniport reversible (facilitated diffusion), no gene assigned.
- H+ [extracellular space] + potassium [cytosol] => H+ [cytosol] + potassium [extracellular space]. potassium proton antiporter irreversible, encoded by (SPN23F_RS00460 or SPN23F_RS02240) or (SPN23F_RS02245 or SPN23F_RS00465).
- H+ [extracellular space] + potassium [extracellular space] + Zinc [cytosol] <=> H+ [cytosol] + potassium [cytosol] + Zinc [extracellular space]. Zinc transport out via antiport, encoded by SPN23F_RS09455.
- ATP [cytosol] + H2O [cytosol] + Zinc [extracellular space] => ADP [cytosol] + H+ [cytosol] + phosphate [cytosol] + Zinc [cytosol]. zinc transport via ABC system (EC 3.6.3.5), encoded by SPN23F_RS11320 and unknown gene and SPN23F_RS11325.
- cellobiose [extracellular space] + Phosphoenolpyruvate [cytosol] => 6-Phospho-beta-D-glucosyl-(1,4)-D-glucose [cytosol] + Pyruvate [cytosol]. cellobiose transport via PEPPyr PTS, encoded by ((SPN23F_RS01260 or SPN23F_RS10480 or SPN23F_RS09195 or SPN23F_RS09215) and (SPN23F_RS01250 or SPN23F_RS10490 or SPN23F_RS09200)) or (SPN23F_RS01255 or SPN23F_RS10485 or SPN23F_RS09205).
- ATP [cytosol] + L-cysteinylglycine [extracellular space] + H2O [cytosol] => ADP [cytosol] + L-cysteinylglycine [cytosol] + H+ [cytosol] + phosphate [cytosol]. L-cysteinylglycine transport via ABC system, encoded by SPN23F_RS09610 or SPN23F_RS09620 or SPN23F_RS09615 or (SPN23F_RS07530 or SPN23F_RS01745 or SPN23F_RS03955 or SPN23F_RS09635 or SPN23F_RS11885).
- CO2 [extracellular space] <=> CO2 [cytosol]. CO2 Transporter via Diffusion, no gene assigned.
- Co2+ [cytosol] <=> Co2+ [extracellular space]. cobalt transport in/out via permease (no H+), encoded by SPN23F_RS08865 or SPN23F_RS00955.
- ATP [cytosol] + L-cysteine [extracellular space] + H2O [cytosol] => ADP [cytosol] + L-cysteine [cytosol] + H+ [cytosol] + phosphate [cytosol]. L-cysteine transport via ABC system (EC 3.6.3.21), encoded by 561276.4.1508_20.peg or 561276.4.175_19.peg or 561276.4.604_19.peg.
- meso-2,6-Diaminoheptanedioate [extracellular space] + ATP [cytosol] + H2O [cytosol] => meso-2,6-Diaminoheptanedioate [cytosol] + ADP [cytosol] + H+ [cytosol] + phosphate [cytosol]. M-diaminopimelic acid ABC transport, no gene assigned.
- ATP [cytosol] + Gemcitabine [extracellular space] + H2O [cytosol] => ADP [cytosol] + Gemcitabine [cytosol] + H+ [cytosol] + phosphate [cytosol]. Gemcitabine (2,2-difluorodeoxycytidine) Purine nucleoside ABC transporter, encoded by 561276.4.823_23.peg or 561276.4.824_24.peg or 561276.4.825_25.peg.
- 2,2-Difluorodeoxyuridine [cytosol] => 2,2-Difluorodeoxyuridine [extracellular space]. 2,2-Difluorodeoxyuridine export, encoded by 561276.4.823_23.peg or 561276.4.824_24.peg or 561276.4.825_25.peg.
- Dephospho-CoA [extracellular space] + 2 H+ [extracellular space] <=> Dephospho-CoA [cytosol] + 2 H+ [cytosol]. dpcoa[c] transporter, no gene assigned.
- Ethanol [extracellular space] + H+ [extracellular space] <=> Ethanol [cytosol] + H+ [cytosol]. ethanol reversible transport via proton symport, no gene assigned.
- ATP [cytosol] + Fe2+ [extracellular space] + H2O [cytosol] => ADP [cytosol] + Fe2+ [cytosol] + H+ [cytosol] + phosphate [cytosol]. iron (II) transport via ABC system, no gene assigned.
- ATP [cytosol] + Fe3+ [extracellular space] + H2O [cytosol] => ADP [cytosol] + Fe3+ [cytosol] + H+ [cytosol] + phosphate [cytosol]. iron (III) transport via ABC system (EC 3.6.3.30), no gene assigned.
- ATP [cytosol] + Folate [cytosol] + H2O [cytosol] => ADP [cytosol] + Folate [extracellular space] + H+ [cytosol] + phosphate [cytosol]. Folate Transport by ABCa11, encoded by 561276.4.2361_27.peg or 561276.4.2362_27.peg.
- Formate [extracellular space] <=> Formate [cytosol]. formate transport via diffusion, no gene assigned.
- D-Fructose [extracellular space] + Phosphoenolpyruvate [cytosol] => D-Fructose 1-phosphate [cytosol] + Pyruvate [cytosol]. D-fructose transport via PEP:Pyr PTS, encoded by SPN23F_RS04080 and SPN23F_RS04080 and SPN23F_RS05475 and unknown gene and SPN23F_RS04080.
- D-Fructose [extracellular space] <=> D-Fructose [cytosol]. Transport of D-Fructose via Uniport, no gene assigned.
- galactitol [extracellular space] + Phosphoenolpyruvate [cytosol] => Galactitol 1-phosphate [cytosol] + Pyruvate [cytosol]. Galactitol transport via PEP:Pyr PTS, encoded by unknown genes and SPN23F_RS05475.
- ATP [cytosol] + D-Galactose [extracellular space] + H2O [cytosol] => ADP [cytosol] + D-Galactose [cytosol] + H+ [cytosol] + phosphate [cytosol]. D-galactose transport via ABC system (EC 3.6.3.17), no gene assigned.
- D-Glucosamine [extracellular space] + Phosphoenolpyruvate [cytosol] => D-Glucosamine 6-phosphate [cytosol] + Pyruvate [cytosol]. D-glucosamine transport via PEP:Pyr PTS, encoded by SPN23F_RS05475 and unknown gene.
- glycolaldehyde [extracellular space] <=> glycolaldehyde [cytosol]. Glycoaldehydye reversible transport, no gene assigned.
- D-glucuronate [extracellular space] + H+ [extracellular space] <=> D-glucuronate [cytosol] + H+ [cytosol]. glucuronate transport in via proton symport, no gene assigned.
- ATP [cytosol] + D-glucose [extracellular space] + H2O [cytosol] => ADP [cytosol] + D-glucose [cytosol] + H+ [cytosol] + phosphate [cytosol]. D-glucose transport via ABC system (EC 3.6.3.17), encoded by (SPN23F_RS09665 and (SPN23F_RS09660 or SPN23F_RS00520) and (SPN23F_RS09655 or SPN23F_RS09125)) or SPN23F_RS08050.
- D-glucose [extracellular space] + Phosphoenolpyruvate [cytosol] => D-Glucose 6-phosphate [cytosol] + Pyruvate [cytosol]. D-glucose transport via PEP:Pyr PTS, encoded by unknown genes and SPN23F_RS05475 and unknown gene) or (SPN23F_RS03475 and SPN23F_RS03475).
- L-glutamate [extracellular space] + H+ [extracellular space] <=> L-glutamate [cytosol] + H+ [cytosol]. L-glutamate transport via proton symport, reversible, no gene assigned.
- ATP [cytosol] + Glycyl-L-asparagine [extracellular space] + H2O [cytosol] => ADP [cytosol] + Glycyl-L-asparagine [cytosol] + H+ [cytosol] + phosphate [cytosol]. Glycyl-L-asparagine transport via ABC system, encoded by SPN23F_RS09610 or SPN23F_RS09620 or SPN23F_RS09615 or (SPN23F_RS07530 or SPN23F_RS01745 or SPN23F_RS03955 or SPN23F_RS09635 or SPN23F_RS11885).
- ATP [cytosol] + Glycyl-L-aspartate [extracellular space] + H2O [cytosol] => ADP [cytosol] + Glycyl-L-aspartate [cytosol] + H+ [cytosol] + phosphate [cytosol]. Glycyl-L-aspartate transport via ABC system, encoded by SPN23F_RS09610 or SPN23F_RS09620 or SPN23F_RS09615 or (SPN23F_RS01745 or SPN23F_RS07530 or SPN23F_RS11885 or SPN23F_RS09635 or SPN23F_RS03955).
- ATP [cytosol] + glycine betaine [extracellular space] + H2O [cytosol] => ADP [cytosol] + glycine betaine [cytosol] + H+ [cytosol] + phosphate [cytosol]. Glycine betaine transport via ABC system, encoded by SPN23F_RS09475 or SPN23F_RS09470.
- ATP [cytosol] + Gly-Cys [extracellular space] + H2O [cytosol] => ADP [cytosol] + Gly-Cys [cytosol] + H+ [cytosol] + phosphate [cytosol]. Gly-Cys ABC transporter, encoded by SPN23F_RS09610 or SPN23F_RS09620 or SPN23F_RS09615 or (SPN23F_RS11885 or SPN23F_RS03955 or SPN23F_RS09635 or SPN23F_RS01745 or SPN23F_RS07530).
- Glycerol [cytosol] <=> Glycerol [extracellular space]. Glycerol Transport via Channel, encoded by SPN23F_RS11390.
- ATP [cytosol] + Glycyl-L-glutamine [extracellular space] + H2O [cytosol] => ADP [cytosol] + Glycyl-L-glutamine [cytosol] + H+ [cytosol] + phosphate [cytosol]. Glycyl-L-glutamine transport via ABC system, encoded by SPN23F_RS09610 or SPN23F_RS09620 or SPN23F_RS09615 or (SPN23F_RS01745 or SPN23F_RS07530 or SPN23F_RS11885 or SPN23F_RS09635 or SPN23F_RS03955).
- ATP [cytosol] + Glycyl-L-glutamate [extracellular space] + H2O [cytosol] => ADP [cytosol] + Glycyl-L-glutamate [cytosol] + H+ [cytosol] + phosphate [cytosol]. Glycyl-L-glutamate transport via ABC system, encoded by SPN23F_RS09610 or SPN23F_RS09620 or SPN23F_RS09615 or (SPN23F_RS03955 or SPN23F_RS09635 or SPN23F_RS11885 or SPN23F_RS07530 or SPN23F_RS01745).
- Glycylleucine [extracellular space] + H+ [extracellular space] => Glycylleucine [cytosol] + H+ [cytosol]. Transport of Glycylleucine by the Apical Pept1 Amino Acid Transporters, encoded by SPN23F_RS09610 or SPN23F_RS09620 or SPN23F_RS09615 or (SPN23F_RS01745 or SPN23F_RS07530 or SPN23F_RS11885 or SPN23F_RS09635 or SPN23F_RS03955).
- ATP [cytosol] + Glycyl-L-methionine [extracellular space] + H2O [cytosol] => ADP [cytosol] + Glycyl-L-methionine [cytosol] + H+ [cytosol] + phosphate [cytosol]. Glycyl-L-methionine transport via ABC system, encoded by SPN23F_RS09610 or SPN23F_RS09620 or SPN23F_RS09615 or (SPN23F_RS03955 or SPN23F_RS09635 or SPN23F_RS11885 or SPN23F_RS07530 or SPN23F_RS01745).
- ATP [cytosol] + Glycylphenylalanine [extracellular space] + H2O [cytosol] => ADP [cytosol] + Glycylphenylalanine [cytosol] + H+ [cytosol] + phosphate [cytosol]. Glycyl-L-phenylalanine transport via ABC system, encoded by SPN23F_RS09610 or SPN23F_RS09620 or SPN23F_RS09615 or (SPN23F_RS01745 or SPN23F_RS07530 or SPN23F_RS11885 or SPN23F_RS09635 or SPN23F_RS03955).
- ATP [cytosol] + Glycylproline [extracellular space] + H2O [cytosol] => ADP [cytosol] + Glycylproline [cytosol] + H+ [cytosol] + phosphate [cytosol]. Glycyl-L-proline transport via ABC system, encoded by SPN23F_RS09610 or SPN23F_RS09620 or SPN23F_RS09615 or (SPN23F_RS09635 or SPN23F_RS03955 or SPN23F_RS11885 or SPN23F_RS07530 or SPN23F_RS01745).
- ATP [cytosol] + Glycyl-L-tyrosine [extracellular space] + H2O [cytosol] => ADP [cytosol] + Glycyl-L-tyrosine [cytosol] + H+ [cytosol] + phosphate [cytosol]. Glycyl-L-tyrosine transport via ABC system, encoded by SPN23F_RS09610 or SPN23F_RS09620 or SPN23F_RS09615 or (SPN23F_RS03955 or SPN23F_RS09635 or SPN23F_RS11885 or SPN23F_RS07530 or SPN23F_RS01745).
- H2O [extracellular space] <=> H2O [cytosol]. H2O Transport via Diffusion, no gene assigned.
- ATP [cytosol] + H2O [cytosol] + Protoheme [extracellular space] => ADP [cytosol] + H+ [cytosol] + Protoheme [cytosol] + phosphate [cytosol]. Heme transport via ABC system (EC 3.6.3.41), no gene assigned.
- ATP [cytosol] + H2O [cytosol] + Hg2+ [cytosol] => ADP [cytosol] + H+ [cytosol] + Hg2+ [extracellular space] + phosphate [cytosol]. Mercury (Hg+2) ABC transporter, encoded by SPN23F_RS10945 or SPN23F_RS03335.
- H+ [extracellular space] + L-histidine [extracellular space] <=> H+ [cytosol] + L-histidine [cytosol]. L-histidine reversible transport via proton symport, no gene assigned.
- 4-Amino-5-hydroxymethyl-2-methylpyrimidine [extracellular space] + ATP [cytosol] + H2O [cytosol] => 4-Amino-5-hydroxymethyl-2-methylpyrimidine [cytosol] + ADP [cytosol] + H+ [cytosol] + phosphate [cytosol]. Hydroxymethylpyrimidine transport via ABC, encoded by 561276.4.694_26.peg or 561276.4.695_29.peg or 561276.4.696_28.peg.
- ATP [cytosol] + H2O [cytosol] + L-isoleucine [extracellular space] => ADP [cytosol] + H+ [cytosol] + L-isoleucine [cytosol] + phosphate [cytosol]. L-isoleucine transport via ABC system, encoded by 561276.4.724_22.peg or 561276.4.726_23.peg or 561276.4.727_26.peg or 561276.4.728_25.peg or 561276.4.729_24.peg.
- L-isoleucine [extracellular space] <=> L-isoleucine [cytosol]. Transport of L-Isoleucine  via Diffusion, encoded by 561276.4.173_29.peg.
- H+ [extracellular space] + L-isoleucine [extracellular space] => H+ [cytosol] + L-isoleucine [cytosol]. L isoleucine transport in via proton symport, encoded by SPN23F_RS02890.
- L-isoleucine [extracellular space] + Sodium [extracellular space] => L-isoleucine [cytosol] + Sodium [cytosol]. Transport of L-Isoleucine  via Sodium Symport, encoded by 561276.4.613_27.peg.
- ATP [cytosol] + H2O [cytosol] + Chicory inulin [extracellular space] => ADP [cytosol] + H+ [cytosol] + Chicory inulin [cytosol] + phosphate [cytosol]. Inulin import through ABC transport system, no gene assigned.
- Lactose [extracellular space] + Phosphoenolpyruvate [cytosol] => Lactose 6-phosphate [cytosol] + Pyruvate [cytosol]. Lactose transport via PEP:Pyr PTS (EC 2.8.3.1), encoded by (SPN23F_RS05515 or SPN23F_RS02235 or SPN23F_RS02230) or SPN23F_RS05520 or (SPN23F_RS02235 or SPN23F_RS05515 or SPN23F_RS02230).
- ATP [cytosol] + H2O [cytosol] + L-leucine [extracellular space] => ADP [cytosol] + H+ [cytosol] + L-leucine [cytosol] + phosphate [cytosol]. L-leucine transport via ABC system, encoded by 561276.4.724_22.peg or 561276.4.726_23.peg or 561276.4.727_26.peg or 561276.4.728_25.peg or 561276.4.729_24.peg.
- H+ [extracellular space] + L-leucine [extracellular space] <=> H+ [cytosol] + L-leucine [cytosol]. L-leucine reversible transport via proton symport, encoded by SPN23F_RS02890.
- L-leucine [extracellular space] + Sodium [extracellular space] => L-leucine [cytosol] + Sodium [cytosol]. Transport of L-Leucine via Sodium Symport, encoded by 561276.4.613_27.peg.
- H+ [extracellular space] + L-lysine [extracellular space] <=> H+ [cytosol] + L-lysine [cytosol]. L-lysine reversible transport via proton symport, encoded by 561276.4.459_23.peg.
- H+ [extracellular space] + L-lactate [extracellular space] <=> H+ [cytosol] + L-lactate [cytosol]. L-Lactate Reversible Transport via Proton Symport, no gene assigned.
- ATP [cytosol] + H2O [cytosol] + Maltohexaose [extracellular space] => ADP [cytosol] + H+ [cytosol] + Maltohexaose [cytosol] + phosphate [cytosol]. maltohexaose transport via ABC system, encoded by SPN23F_RS10990 or SPN23F_RS10995 or SPN23F_RS10985.
- ATP [cytosol] + H2O [cytosol] + maltotriose [extracellular space] => ADP [cytosol] + H+ [cytosol] + maltotriose [cytosol] + phosphate [cytosol]. Maltotriose transport via ABC system (EC 3.6.3), encoded by SPN23F_RS10995 and unknown gene and SPN23F_RS10990 and SPN23F_RS10985.
- ATP [cytosol] + H2O [cytosol] + Maltose [extracellular space] => ADP [cytosol] + H+ [cytosol] + Maltose [cytosol] + phosphate [cytosol]. maltose transport via ABC system (EC 3.6.3.19), encoded by (SPN23F_RS09665 and (SPN23F_RS09125 or SPN23F_RS09655) and (SPN23F_RS00520 or SPN23F_RS09660)) or SPN23F_RS08050 or (SPN23F_RS10985 and SPN23F_RS10990 and SPN23F_RS10995).
- Maltose [extracellular space] + Phosphoenolpyruvate [cytosol] => Maltose 6-phosphate [cytosol] + Pyruvate [cytosol]. maltose transport via PEP:Pyr PTS, encoded by SPN23F_RS03475 and unknown gene and SPN23F_RS05475 and SPN23F_RS03475.
- ATP [cytosol] + H2O [cytosol] + mannotriose (beta-1,4) [extracellular space] => ADP [cytosol] + H+ [cytosol] + mannotriose (beta-1,4) [cytosol] + phosphate [cytosol]. mannotriose transport via ABC transporter, no gene assigned.
- D-Mannose [extracellular space] + Phosphoenolpyruvate [cytosol] => D-Mannose 6-phosphate [cytosol] + Pyruvate [cytosol]. D-mannose transport via PEP:Pyr PTS, encoded by (SPN23F_RS11275 or SPN23F_RS01415) or (SPN23F_RS01425 and (SPN23F_RS01420 or SPN23F_RS11280) and SPN23F_RS05475 and unknown gene and SPN23F_RS01425).
- ATP [cytosol] + H2O [cytosol] + L-methionyl-L-alanine [extracellular space] => ADP [cytosol] + H+ [cytosol] + L-methionyl-L-alanine [cytosol] + phosphate [cytosol]. L-methionyl-L-alanine transport via ABC system, encoded by SPN23F_RS09610 or SPN23F_RS09620 or SPN23F_RS09615 or (SPN23F_RS07530 or SPN23F_RS01745 or SPN23F_RS09635 or SPN23F_RS03955 or SPN23F_RS11885).
- ATP [cytosol] + H2O [cytosol] + D-Methionine [extracellular space] => ADP [cytosol] + H+ [cytosol] + D-Methionine [cytosol] + phosphate [cytosol]. D-methionine transport via ABC system, encoded by unknown gene and SPN23F_RS00855 and SPN23F_RS00840.
- ATP [cytosol] + H2O [cytosol] + L-Methionine Sulfoxide [extracellular space] => ADP [cytosol] + H+ [cytosol] + L-Methionine Sulfoxide [cytosol] + phosphate [cytosol]. L-methionine S-oxide transport via ABC system, encoded by SPN23F_RS00855 and unknown gene and SPN23F_RS00840.
- ATP [cytosol] + H2O [cytosol] + L-methionine-R-sulfoxide [extracellular space] => ADP [cytosol] + H+ [cytosol] + L-methionine-R-sulfoxide [cytosol] + phosphate [cytosol]. L-methionine R-oxide transport via ABC system, encoded by unknown gene and SPN23F_RS00855 and SPN23F_RS00840.
- ATP [cytosol] + H2O [cytosol] + L-methionine [extracellular space] => ADP [cytosol] + H+ [cytosol] + L-methionine [cytosol] + phosphate [cytosol]. L-methionine transport via ABC system, encoded by 561276.4.176_25.peg or 561276.4.179_24.peg or 561276.4.2003_23.peg or 561276.4.2082_23.peg or 561276.4.475_26.peg or 561276.4.477_27.peg or 561276.4.478_28.peg or 561276.4.671_23.peg or 561276.4.760_23.peg.
- Menaquinone 7 [extracellular space] => Menaquinone 7 [cytosol]. Menaquinone secretion (menaquinone 7), no gene assigned.
- D-Mannitol [extracellular space] + Phosphoenolpyruvate [cytosol] => D-Mannitol 1-phosphate [cytosol] + Pyruvate [cytosol]. mannitol transport via PEP:Pyr PTS, encoded by SPN23F_RS01900 and SPN23F_RS01910 and unknown gene and SPN23F_RS05475 and SPN23F_RS01900.
- ATP [cytosol] + H2O [cytosol] + Mn2+ [extracellular space] => ADP [cytosol] + H+ [cytosol] + Mn2+ [cytosol] + phosphate [cytosol]. manganese transport via ABC system (EC 3.6.3.35), encoded by SPN23F_RS08315 and SPN23F_RS08320 and SPN23F_RS08310 and unknown gene.
- ATP [cytosol] + H2O [cytosol] + Nicotinate [extracellular space] => ADP [cytosol] + H+ [cytosol] + Nicotinate [cytosol] + phosphate [cytosol]. Nicotinic acid transport in via ABC transporter, encoded by 561276.4.1199.peg.
- H+ [extracellular space] + Sodium [cytosol] <=> H+ [cytosol] + Sodium [extracellular space]. Sodium Proton Antiporter (H:Na Is 1:1), encoded by SPN23F_RS03025 or (unknown gene and SPN23F_RS03025).
- H+ [cytosol] + Nicotinamide [cytosol] <=> H+ [extracellular space] + Nicotinamide [extracellular space]. Nicotinamide transport by proton symport reversible, no gene assigned.
- Ammonium [extracellular space] <=> Ammonium [cytosol]. Transport of Ammonium ion (EC 3.2.1.18), no gene assigned.
- NMN [extracellular space] => NMN [cytosol]. NMN permease, encoded by 561276.4.1971_8.peg.
- O2 [extracellular space] => O2 [cytosol]. O2 transport in via diffusion, no gene assigned.
- ATP [cytosol] + H2O [cytosol] + Lead [cytosol] => ADP [cytosol] + H+ [cytosol] + Lead [extracellular space] + phosphate [cytosol]. Lead (Pb+2) ABC transporter, encoded by SPN23F_RS03335 or SPN23F_RS10945.
- ATP [cytosol] + H2O [cytosol] + phosphate [extracellular space] => ADP [cytosol] + H+ [cytosol] + 2 phosphate [cytosol]. phosphate transport via ABC system (EC 3.6.3.27), encoded by (SPN23F_RS06890 or SPN23F_RS10875) and (SPN23F_RS10880 or SPN23F_RS06885 or SPN23F_RS06880) and SPN23F_RS10870 and (SPN23F_RS10865 or SPN23F_RS06900).
- 3 Sodium [extracellular space] + phosphate [extracellular space] => 3 Sodium [cytosol] + phosphate [cytosol]. PIt7ir, encoded by SPN23F_RS02310.
- ATP [cytosol] + H2O [cytosol] + (R)-Pantothenate [extracellular space] => ADP [cytosol] + H+ [cytosol] + phosphate [cytosol] + (R)-Pantothenate [cytosol]. Pantothenate transport via ECF transporter, no gene assigned.
- ATP [cytosol] + H2O [cytosol] + L-proline [extracellular space] => ADP [cytosol] + H+ [cytosol] + phosphate [cytosol] + L-proline [cytosol]. L-proline transport via ABC system, encoded by SPN23F_RS09475 or SPN23F_RS09470.
- ATP [cytosol] + H2O [cytosol] + Pyridoxine [extracellular space] => ADP [cytosol] + H+ [cytosol] + phosphate [cytosol] + Pyridoxine [cytosol]. Pyridoxine transport via ECF transporter, encoded by 561276.4.1691_18.peg.
- ATP [cytosol] + H2O [cytosol] + Ubiquinone-8 [extracellular space] => ADP [cytosol] + H+ [cytosol] + phosphate [cytosol] + Ubiquinone-8 [cytosol]. Ubiquinone-8 uptake via ABC transporter, no gene assigned.
- ATP [cytosol] + H2O [cytosol] + Raffinose [extracellular space] => ADP [cytosol] + H+ [cytosol] + phosphate [cytosol] + Raffinose [cytosol]. raffinose transport via ABC system (import), no gene assigned.
- H+ [extracellular space] + Riboflavin [extracellular space] <=> H+ [cytosol] + Riboflavin [cytosol]. riboflavin transport in via proton symport reversible, encoded by SPN23F_RS02280.
- ATP [cytosol] + H2O [cytosol] + Riboflavin [extracellular space] => ADP [cytosol] + H+ [cytosol] + phosphate [cytosol] + Riboflavin [cytosol]. Riboflavin Transport (ATP Dependent), encoded by 561276.4.480.peg.
- Phosphoenolpyruvate [cytosol] + Salicin [extracellular space] => Pyruvate [cytosol] + Salicin 6-phosphate [cytosol]. salicin transport via PEP:Pyr PTS, encoded by SPN23F_RS02670 and SPN23F_RS02670 and SPN23F_RS02670 and unknown gene and SPN23F_RS05475.
- Phosphoenolpyruvate [cytosol] + D-glucitol [extracellular space] => Pyruvate [cytosol] + D-Sorbitol 6-phosphate [cytosol]. D sorbitol transport via PEPPyr PTS, encoded by unknown genes and SPN23F_RS05475 and unknown genes.
- H+ [extracellular space] + sulfate [extracellular space] <=> H+ [cytosol] + sulfate [cytosol]. sulfate transport in via proton symport, no gene assigned.
- ATP [cytosol] + H2O [cytosol] + Spermidine [extracellular space] => ADP [cytosol] + H+ [cytosol] + phosphate [cytosol] + Spermidine [cytosol]. spermidine transport via ABC system (EC 3.6.3.31), encoded by SPN23F_RS06840 and unknown gene and SPN23F_RS06830 and SPN23F_RS06845 and unknown gene and SPN23F_RS06835 and unknown gene.
- ATP [cytosol] + H2O [cytosol] + Stachyose [extracellular space] => ADP [cytosol] + H+ [cytosol] + phosphate [cytosol] + Stachyose [cytosol]. stachyose transport via ABC system (import), no gene assigned.
- H+ [extracellular space] + Succinate [extracellular space] <=> H+ [cytosol] + Succinate [cytosol]. succinate transport via proton symport, no gene assigned.
- Phosphoenolpyruvate [cytosol] + Sucrose [extracellular space] => Pyruvate [cytosol] + Sucrose 6-phosphate [cytosol]. sucrose transport via PEP:Pyr PTS (EC 2.7.1.69), encoded by SPN23F_RS08695 and SPN23F_RS05475 and unknown gene and SPN23F_RS08695.
- ATP [cytosol] + H2O [cytosol] + Thiamin [extracellular space] => ADP [cytosol] + H+ [cytosol] + phosphate [cytosol] + Thiamin [cytosol]. thiamine transport via ABC system, encoded by 561276.4.2338_25.peg or 561276.4.2339_43.peg or 561276.4.2340_44.peg.
- H+ [extracellular space] + L-threonine [extracellular space] <=> H+ [cytosol] + L-threonine [cytosol]. L-threonine reversible transport via proton symport, no gene assigned.
- H+ [extracellular space] + Trimethylamine N-oxide [extracellular space] <=> H+ [cytosol] + Trimethylamine N-oxide [cytosol]. Trimethylamine N-oxide transport via proton symport, reversible, no gene assigned.
- H+ [extracellular space] + trimethylamine [extracellular space] <=> H+ [cytosol] + trimethylamine [cytosol]. Trimethylamine transport via proton symport, reversible, no gene assigned.
- Phosphoenolpyruvate [cytosol] + Trehalose [extracellular space] => Pyruvate [cytosol] + alpha,alpha-Trehalose 6-phosphate [cytosol]. trehalose transport via PEP:Pyr PTS (EC 2.7.1.69), encoded by SPN23F_RS09585 and unknown gene and SPN23F_RS05475 and SPN23F_RS09585.
- H+ [extracellular space] + uracil [extracellular space] => H+ [cytosol] + uracil [cytosol]. uracil transport in via proton symport, encoded by SPN23F_RS05985.
- ATP [cytosol] + H2O [cytosol] + L-valine [extracellular space] => ADP [cytosol] + H+ [cytosol] + phosphate [cytosol] + L-valine [cytosol]. L-valine transport via ABC system, encoded by 561276.4.724_22.peg or 561276.4.726_23.peg or 561276.4.727_26.peg or 561276.4.728_25.peg or 561276.4.729_24.peg.
- L-valine [extracellular space] <=> L-valine [cytosol]. L-Valine Transport via Diffusion (Extracellular to Cytosol), encoded by 561276.4.173_29.peg.
- H+ [extracellular space] + L-valine [extracellular space] => H+ [cytosol] + L-valine [cytosol]. L valine transport in via proton symport, encoded by SPN23F_RS02890.
- Sodium [extracellular space] + L-valine [extracellular space] => Sodium [cytosol] + L-valine [cytosol]. L-Valine Transport in via Sodium Symport, encoded by 561276.4.613_27.peg.
- H+ [extracellular space] + Xanthine [extracellular space] => H+ [cytosol] + Xanthine [cytosol]. xanthine transport in via proton symport, encoded by 561276.4.1960.peg.
- ATP [cytosol] + H2O [cytosol] + aldehydo-D-xylose [extracellular space] => ADP [cytosol] + H+ [cytosol] + phosphate [cytosol] + aldehydo-D-xylose [cytosol]. D-xylose transport via ABC system, no gene assigned.
- formaldehyde [extracellular space] <=> formaldehyde [cytosol]. Free Diffusion, no gene assigned.
- Chloride [extracellular space] <=> Chloride [cytosol]. Major Facilitator(MFS) TCDB:2.A.1.14.6, no gene assigned.
- 7-Aminoclonazepam [extracellular space] <=> 7-Aminoclonazepam [cytosol]. 7-Aminoclonazepam transport, reversible, hypothetical reaction, no gene assigned.
- 7-Amino Nitrozepam [extracellular space] <=> 7-Amino Nitrozepam [cytosol]. 7-Amino Nitrozepam transport, reversible, hypothetical reaction, no gene assigned.
- Chloramphenicol [extracellular space] <=> Chloramphenicol [cytosol]. Chloramphenicol transport, reversible, hypothetical reaction, no gene assigned.
- Clonazepam [extracellular space] <=> Clonazepam [cytosol]. Clonazepam transport, reversible, hypothetical reaction, no gene assigned.
- Nitrosochloramphenicol [extracellular space] <=> Nitrosochloramphenicol [cytosol]. Nitrosochloramphenicol transport, reversible, hypothetical reaction, no gene assigned.
- Nitrazepam, Benzalin, Neozepam [extracellular space] <=> Nitrazepam, Benzalin, Neozepam [cytosol]. Nitrazepam transport, reversible, hypothetical reaction, no gene assigned.
- ATP [cytosol] + Cu2+ [extracellular space] + H2O [cytosol] => ADP [cytosol] + Cu2+ [cytosol] + H+ [cytosol] + phosphate [cytosol]. Copper transport via ABC system (EC 3.6.3.4), encoded by SPN23F_RS03335 or SPN23F_RS10945.
- ATP [cytosol] + Cu2+ [cytosol] + H2O [cytosol] => ADP [cytosol] + Cu2+ [extracellular space] + H+ [cytosol] + phosphate [cytosol]. Copper export via ATPase (EC 3.6.3, 3.6.3.4), encoded by SPN23F_RS10945 or SPN23F_RS03335.
- ATP [cytosol] + H2O [cytosol] + magnesium [extracellular space] => ADP [cytosol] + H+ [cytosol] + magnesium [cytosol] + phosphate [cytosol]. magnesium transport via ABC system (EC 3.6.3.2), no gene assigned.
- magnesium [cytosol] <=> magnesium [extracellular space]. magnesium transport in/out via permease (no H+), encoded by SPN23F_RS08865 or SPN23F_RS00955.
- ATP [cytosol] + H2O [cytosol] + Putrescine [extracellular space] => ADP [cytosol] + H+ [cytosol] + phosphate [cytosol] + Putrescine [cytosol]. Putrescine-ABC transport (EC 3.6.3.31), encoded by SPN23F_RS06845 and unknown gene and SPN23F_RS06830 and SPN23F_RS06840 and SPN23F_RS06835 and unknown genes.
- Putrescine [cytosol] => Putrescine [extracellular space]. putrescine excretion (cytosol to extracellular), no gene assigned.